# Base excision repair - Burkholderia thailandensis MSMB121
KEGG pathway btd03410
Organism: Burkholderia thailandensis MSMB121 (Prokaryotes > Bacteria > Betaproteobacteria > Burkholderia)
The steps and any description are KEGG's general ones. This genome's genes are matched to them by orthology.
Class: Genetic Information Processing > Replication and repair

## Genes
  nth (BTI_2733): endonuclease III [K10773; EC 3.2.2.-, 4.2.99.18]
  ung (BTI_545): uracil-DNA glycosylase [K03648; EC 3.2.2.27]
  mutY (BTI_3221): A/G-specific adenine glycosylase [K03575; EC 3.2.2.31]
  mutM (BTI_3222): formamidopyrimidine-DNA glycosylase [K10563; EC 3.2.2.23, 4.2.99.18]
  BTI_1396: hhH-GPD superbase excision DNA repair family protein [K01247; EC 3.2.2.21]
  BTI_17: alkA N-terminal domain protein [K01247; EC 3.2.2.21]
  BTI_239: methyladenine glycosylase family protein [K01246; EC 3.2.2.20]
  BTI_1448: uracil-DNA glycosylase, 4 family protein [K21929; EC 3.2.2.27]
  xth (BTI_1318): exodeoxyribonuclease III [K01142; EC 3.1.11.2]
  xth (BTI_3568): exodeoxyribonuclease III [K01142; EC 3.1.11.2]
  polA (BTI_5215): DNA polymerase I family protein [K02335; EC 2.7.7.7]
  recJ (BTI_1356): single-stranded-DNA-specific exonuclease RecJ [K07462; EC 3.1.-.-]
  ligA (BTI_1466): DNA ligase, NAD-dependent [K01972; EC 6.5.1.2]
